AGORA2 Escherichia coli p0305293 8: Valine, leucine, and isoleucine metabolism
Organism: Escherichia coli p0305293 8
29 reactions and 28 genes.

1. acyl-CoA dehydrogenase (Isobutiryl-CoA), EC 1.3.8.1
   2 isobutyryl-CoA(4-) + O2 => 2 2-Methylprop-2-enoyl-CoA + 2 H2O  (cytosol)
   Genes: ECP03052938_RS03095

2. dihydroxy-acid dehydratase (2,3-dihydroxy-3-methylbutanoate), EC 4.2.1.9
   (R)-2,3-Dihydroxy-3-methylbutanoate => 3-methyl-2-oxobutanoate + H2O  (cytosol)
   Genes: 1116096.3.4497.peg

3. 3-methyl-2-oxobutanoate synthase, EC 2.3.3.13, 4.1.3.12
   3-Carboxy-3-hydroxy-4-methylpentanoate + CoA + H+ <=> 3-methyl-2-oxobutanoate + Acetyl-CoA + H2O  (cytosol)
   Genes: 1116096.3.387.peg

4. Valine Transaminase, EC 2.6.1.42, 2.6.1.6
   2-Oxoglutarate + L-valine <=> 3-methyl-2-oxobutanoate + L-glutamate  (cytosol)
   Genes: 1116096.3.4496_18.peg

5. Valine-pyruvate aminotransferase, reversible, EC 2.6.1.66
   Pyruvate + L-valine <=> 3-methyl-2-oxobutanoate + L-alanine  (cytosol)
   Genes: 1116096.3.4288.peg

6. Isoleucine Transaminase, EC 2.6.1.42
   2-Oxoglutarate + L-isoleucine <=> 3-methyl-2-oxopentanoate + L-glutamate  (cytosol)
   Genes: 1116096.3.4496_18.peg

7. 2-oxoisovalerate dehydrogenase (acylating; 3-methyl-2-oxopentanoate), EC 1.2.1.25
   3-methyl-2-oxopentanoate + CoA + NAD+ => 2-methylbutanoyl-CoA(4-) + CO2 + NADH  (cytosol)

8. (S)-2-methylbutanoyl-CoA:oxygen 2,3-oxidoreductase, EC 1.3.8.1
   2 2-methylbutanoyl-CoA(4-) + O2 => 2 2-methylcrotonoyl-CoA(4-) + 2 H2O  (cytosol)
   Genes: ECP03052938_RS03095

9. Leucine Transaminase, EC 2.6.1.42, 2.6.1.6, 2.6.1.67
   2-Oxoglutarate + L-leucine <=> 4-methyl-2-oxopentanoate + L-glutamate  (cytosol)
   Genes: 1116096.3.4496_18.peg

10. 2-oxoisovalerate dehydrogenase (acylating; 4-methyl-2-oxopentaoate), EC 1.2.1.25
   4-methyl-2-oxopentanoate + CoA + NAD+ <=> CO2 + Isovaleryl-CoA + NADH  (cytosol)

11. 3 hydroxyisobutyrate dehydrogenase, EC 1.1.1.31
   3-hydroxy-2-methylpropanoate + NAD+ => 2-methyl-3-oxopropanoate + H+ + NADH  (cytosol)
   Genes: ECP03052938_RS22990 or ECP03052938_RS14920

12. (2R,3S)-3-methylmalate:NAD+ oxidoreductase
   D-erythro-3-Methylmalate + NAD+ => 2-Oxobutanoate + CO2 + NADH  (cytosol)
   Genes: 1116096.3.386.peg

13. (S)-2-Aceto-2-hydroxybutanoate pyruvate-lyase (carboxylating), EC 2.2.1.6
   2-Oxobutanoate + Hydroxy ethyl Thiamin diphosphate <=> (S)-2-Aceto-2-hydroxybutanoate + Thiamine diphosphate  (cytosol)
   Genes: 1116096.3.392_6.peg or 1116096.3.393_7.peg or 1116096.3.4397_7.peg or 1116096.3.4398_6.peg or 1116096.3.4494_6.peg or 1116096.3.4495_7.peg

14. (S)-2-Aceto-2-hydroxybutanoate isomerase, EC 1.1.1.86, 5.4.99.3
   (S)-2-Aceto-2-hydroxybutanoate <=> (R)-3-Hydroxy-3-methyl-2-oxopentanoate  (cytosol)
   Genes: ECP03052938_RS22625

15. (R)-2,3-Dihydroxy-3-methylpentanoate:NADP+ oxidoreductase, EC 1.1.1.86
   (R)-2,3-Dihydroxy-3-methylpentanoate + NADP+ <=> (R)-3-Hydroxy-3-methyl-2-oxopentanoate + H+ + NADPH  (cytosol)
   Genes: ECP03052938_RS22625

16. ketol-acid reductoisomerase (2-Acetolactate), EC 1.1.1.86
   (S)-2-Aceto-2-hydroxybutanoate + H+ + NADPH <=> (R)-2,3-Dihydroxy-3-methylpentanoate + NADP+  (cytosol)
   Genes: 1116096.3.4500.peg

17. Dihydroxy-acid dehydratase (2,3-dihydroxy-3-methylpentanoate), EC 4.2.1.9
   (R)-2,3-Dihydroxy-3-methylpentanoate => 3-methyl-2-oxopentanoate + H2O  (cytosol)
   Genes: 1116096.3.4497.peg

18. pyruvatethiamin diphosphate acetaldehydetransferase, EC 2.2.1.6
   H+ + Pyruvate + Thiamine diphosphate => CO2 + Hydroxy ethyl Thiamin diphosphate  (cytosol)
   Genes: ((ECP03052938_RS22085 or ECP03052938_RS22595 or ECP03052938_RS02000) and (ECP03052938_RS22080 or ECP03052938_RS22600 or ECP03052938_RS02005)) or ECP03052938_RS02185

19. 2-Acetolactate pyruvate-lyase (carboxylating), EC 2.2.1.6
   (S)-2-Acetolactate + Thiamine diphosphate <=> Hydroxy ethyl Thiamin diphosphate + Pyruvate  (cytosol)
   Genes: 1116096.3.392_6.peg or 1116096.3.393_7.peg or 1116096.3.4397_7.peg or 1116096.3.4398_6.peg or 1116096.3.4494_6.peg or 1116096.3.4495_7.peg

20. Lipoamide synthase, EC 1.2.4.1
   S-Acetyldihydrolipoamide + Thiamine diphosphate => Hydroxy ethyl Thiamin diphosphate + lipoamide  (cytosol)
   Genes: ECP03052938_RS02185

21. 3-isopropylmalate dehydrogenase (EC 1.1.1.85)
   3-Carboxy-2-hydroxy-4-methylpentanoate + NAD+ <=> 3-Carboxy-4-methyl-2-oxopentanoate + H+ + NADH  (cytosol)
   Genes: 1116096.3.386.peg

22. 2-Oxo-4-methyl-3-carboxypentanoate decarboxylation, EC 1.1.1.85
   3-Carboxy-4-methyl-2-oxopentanoate + H+ => 4-methyl-2-oxopentanoate + CO2  (cytosol)

23. 3-isopropylmalate dehydratase, EC 4.2.1.33
   3-Carboxy-2-hydroxy-4-methylpentanoate <=> 2-Isopropylmaleate + H2O  (cytosol)
   Genes: 1116096.3.384_16.peg or 1116096.3.385_15.peg

24. 2-isopropylmalate hydratase, EC 4.2.1.33
   2-Isopropylmaleate + H2O <=> 3-Carboxy-3-hydroxy-4-methylpentanoate  (cytosol)
   Genes: 1116096.3.384_16.peg or 1116096.3.385_15.peg

25. ketol-acid reductoisomerase (2,3-dihydroxy-3-methylbutanoate), EC 1.1.1.86
   (R)-2,3-Dihydroxy-3-methylbutanoate + NADP+ <=> (S)-2-Acetolactate + H+ + NADPH  (cytosol)
   Genes: 1116096.3.4500.peg

26. (S)-2-Acetolactate isomerase, EC 5.4.99.3, 1.1.1.86
   (S)-2-Acetolactate <=> 2-Oxo-3-hydroxyisovalerate  (cytosol)
   Genes: 1116096.3.4500.peg

27. ketol-acid reductoisomerase (2,3-dihydroxy-3-methylbutanoate), EC 1.1.1.86
   (R)-2,3-Dihydroxy-3-methylbutanoate + NADP+ <=> 2-Oxo-3-hydroxyisovalerate + H+ + NADPH  (cytosol)
   Genes: 1116096.3.4500.peg

28. 2-Methylacetyl-CoA thiolase, EC 2.3.1.16
   2-methylacetoacetyl-CoA(4-) + CoA => Acetyl-CoA + Propanoyl-CoA  (cytosol)
   Genes: ECP03052938_RS22985 or ECP03052938_RS14925

29. Methylmalonyl Coenzyme A Decarboxylase, EC 4.1.1.9
   H+ + (S)-methylmalonyl-CoA(5-) => CO2 + Propanoyl-CoA  (cytosol)
   Genes: ECP03052938_RS17940